Purine metabolism in Bacteroides clarus
Subsystem of 626929.0 (lanl/friendlyNets), a genome-scale metabolic model of Bacteroides clarus. It holds 59 reactions and 40 genes.
The model file names no subsystems; reactions are grouped by the subsystem or pathway that their identifiers have in BiGG, VMH, KEGG or MetaCyc, so a group may be only a fragment of its pathway.

1. XTP pyrophosphohydrolase (rxn01962_c0), EC 3.6.1.-, 3.6.1.19, 3.6.1.66
   XTP + H2O => XMP + PPi + 2 H+  (cytosol)
   Genes: I2F54_RS00325

2. Xanthosine-5'-phosphate:L-glutamine amido-ligase (AMP-forming) (rxn00917_c0), EC 6.3.5.2
   H2O + ATP + L-Glutamine + XMP => PPi + AMP + L-Glutamate + 3 H+ + GMP  (cytosol)
   Genes: guaA or guaA or guaA or guaA

3. Guanosine 5'-monophosphate phosphohydrolase (rxn00913_c0), EC 3.1.3.5
   GMP + H2O => Guanosine + Phosphate  (cytosol)
   Genes: WP_118047818.1 or WP_039950261.1 or WP_118047819.1 or WP_118046466.1

4. guanosine:phosphate alpha-D-ribosyltransferase (rxn01548_c0), EC 2.4.2.1, 2.4.2.15
   Phosphate + Guanosine <=> Guanine + Ribose 1-phosphate  (cytosol)
   Genes: WP_087426285.1 or WP_118047904.1

5. GMP:diphosphate 5-phospho-alpha-D-ribosyltransferase (rxn00915_c0), EC 2.4.2.22, 2.4.2.7, 2.4.2.8
   PRPP + Guanine => PPi + H+ + GMP  (cytosol)
   Genes: hpt

6. ATP:GMP phosphotransferase (rxn00239_c0), EC 2.7.4.8
   ATP + H+ + GMP <=> ADP + GDP  (cytosol)
   Genes: WP_022219010.1

7. Deoxyguanosine:orthophosphate ribosyltransferase (rxn01446_c0), EC 2.4.2.1, 2.4.2.4
   Phosphate + Deoxyguanosine <=> Guanine + deoxyribose-1-phosphate  (cytosol)
   Genes: WP_087426285.1 or WP_118047904.1

8. Deoxyadenosine:orthophosphate ribosyltransferase (rxn01859_c0), EC 2.4.2.1
   Phosphate + Deoxyadenosine <=> deoxyribose-1-phosphate + Adenine  (cytosol)
   Genes: WP_087426285.1 or WP_118047904.1

9. AMP phosphoribohydrolase (rxn00131_c0), EC 3.2.2.4
   H2O + AMP <=> ribose-5-phosphate + Adenine  (cytosol)
   Genes: I2F54_RS04265

10. AMP:diphosphate phospho-D-ribosyltransferase (rxn00139_c0), EC 2.4.2.7, 2.4.2.8
   PRPP + Adenine => PPi + AMP + H+  (cytosol)
   Genes: WP_009121946.1

11. Adenosine:phosphate alpha-D-ribosyltransferase (rxn01138_c0), EC 2.4.2.1
   Phosphate + Adenosine <=> Adenine + Ribose 1-phosphate  (cytosol)
   Genes: WP_087426285.1 or WP_118047904.1

12. inosine:phosphate alpha-D-ribosyltransferase (rxn01358_c0), EC 2.4.2.1, 2.4.2.15
   Inosine + Phosphate <=> Ribose 1-phosphate + HYXN  (cytosol)
   Genes: WP_087426285.1 or WP_118047904.1

13. IMP:diphosphate phospho-D-ribosyltransferase (rxn00836_c0), EC 2.4.2.8
   PRPP + HYXN => IMP + PPi + H+  (cytosol)
   Genes: hpt

14. IMP:L-aspartate ligase (GDP-forming) (rxn00838_c0), EC 6.3.4.4
   GTP + L-Aspartate + IMP => Phosphate + GDP + 2 H+ + Adenylosuccinate  (cytosol)
   Genes: WP_118046553.1

15. N6-(1,2-dicarboxyethyl)AMP AMP-lyase (fumarate-forming) (rxn00800_c0), EC 4.3.2.2
   Adenylosuccinate <=> Fumarate + AMP  (cytosol)
   Genes: WP_009122799.1 or WP_009122799.1

16. 1-(5'-Phosphoribosyl)-5-amino-4-(N-succinocarboxamide)-imidazole AMP-lyase (rxn03136_c0), EC 4.3.2.2
   SAICAR <=> H+ + Fumarate + AICAR  (cytosol)
   Genes: WP_009122799.1

17. 1-(5'-Phosphoribosyl)-5-amino-4-imidazolecarboxamide:pyrophosphate phosphoribosyltransferase (rxn03039_c0), EC 2.4.2.7
   AICAR + PPi + H+ <=> 5-Amino-4-imidazolecarboxyamide + PRPP  (cytosol)
   Genes: WP_009121946.1

18. 5-phosphoribosylamine:diphosphate phospho-alpha-D-ribosyltransferase (glutamate-amidating) (rxn00790_c0), EC 2.4.2.14
   H2O + L-Glutamine + PRPP => 5-Phosphoribosylamine + PPi + L-Glutamate + H+  (cytosol)
   Genes: WP_022218896.1 or WP_009121442.1

19. 5-Phospho-D-ribosylamine:glycine ligase (ADP-forming) (rxn02895_c0), EC 6.3.4.13
   ATP + Glycine + 5-Phosphoribosylamine => ADP + Phosphate + H+ + GAR  (cytosol)
   Genes: purD

20. 10-Formyltetrahydrofolate:5'-phosphoribosylglycinamide formyltransferase (rxn03004_c0), EC 2.1.2.2
   10-Formyltetrahydrofolate + GAR <=> H+ + Tetrahydrofolate + N-Formyl-GAR  (cytosol)
   Genes: purN

21. 10-Formyltetrahydrofolate:5'-phosphoribosyl-5-amino-4-imidazolecarboxamide formyltransferase (rxn03137_c0), EC 2.1.2.3
   10-Formyltetrahydrofolate + AICAR <=> Tetrahydrofolate + FAICAR  (cytosol)
   Genes: WP_022219454.1 or WP_009122982.1

22. IMP 1,2-hydrolase (decyclizing) (rxn00832_c0), EC 2.1.2.3, 3.5.4.10
   H2O + IMP <=> FAICAR  (cytosol)
   Genes: WP_022219454.1

23. 5'-Phosphoribosylformylglycinamide:L-glutamine amido-ligase (ADP-forming) (rxn03084_c0), EC 6.3.5.3
   H2O + ATP + L-Glutamine + N-Formyl-GAR => ADP + Phosphate + L-Glutamate + H+ + 5'-Phosphoribosylformylglycinamidine  (cytosol)
   Genes: WP_118046163.1 and WP_118046163.1

24. 2-(Formamido)-N1-(5-phosphoribosyl)acetamidine cyclo-ligase (ADP-forming) (rxn02937_c0), EC 6.3.3.1
   5'-Phosphoribosylformylglycinamidine + ATP => AIR + ADP + Phosphate + H+  (cytosol)
   Genes: WP_087412947.1

25. XMP:pyrophosphate phosphoribosyltransferase (rxn01544_c0), EC 2.4.2.22, 2.4.2.8
   PRPP + XAN => PPi + H+ + XMP  (cytosol)
   Genes: WP_009121137.1

26. Xanthosine 5'-phosphate phosphohydrolase (rxn01961_c0), EC 3.1.3.5
   H2O + XMP => Xanthosine + Phosphate  (cytosol)
   Genes: WP_118047818.1 or WP_039950261.1 or WP_118047819.1 or WP_118046466.1

27. Xanthosine:orthophosphate ribosyltransferase (rxn01649_c0), EC 2.4.2.-, 2.4.2.1
   Phosphate + Xanthosine <=> XAN + Ribose 1-phosphate  (cytosol)
   Genes: WP_087426285.1 or WP_118047904.1

28. IMP:NAD+ oxidoreductase (rxn00834_c0), EC 1.1.1.205
   H2O + NAD + IMP <=> NADH + H+ + XMP  (cytosol)
   Genes: guaB

29. Inosine 5'-monophosphate phosphohydrolase (rxn00831_c0), EC 3.1.3.5, 3.1.3.99
   H2O + IMP => Phosphate + Inosine  (cytosol)
   Genes: WP_118046466.1 or WP_118047818.1 or WP_039950261.1 or WP_118047819.1

30. Deoxyinosine:orthophosphate ribosyltransferase (rxn01985_c0), EC 2.4.2.1, 2.4.2.4
   Phosphate + Deoxyinosine <=> HYXN + deoxyribose-1-phosphate  (cytosol)
   Genes: WP_087426285.1 or WP_118047904.1

31. guanosine-3',5'-bis(diphosphate) 3'-diphosphohydrolase (rxn00242_c0), EC 3.1.7.2
   Guanosine 3',5'-bis(diphosphate) + H2O => PPi + GDP  (cytosol)
   Genes: I2F54_RS09420

32. Inosine 5'-triphosphate pyrophosphohydrolase (rxn00514_c0), EC 3.6.1.-, 3.6.1.19, 3.6.1.8
   ITP + H2O => PPi + 2 H+ + IMP  (cytosol)
   Genes: I2F54_RS00325

33. ATP:AMP phosphotransferase (rxn00097_c0), EC 2.7.4.3
   ATP + AMP + H+ <=> 2 ADP  (cytosol)
   Genes: I2F54_RS03555

34. 2'-Deoxyguanosine 5'-triphosphate:oxydized-thioredoxin 2'-oxidoreductase (rxn05234_c0), EC 1.17.4.2
   GTP + trdrd => H2O + dGTP + trdox  (cytosol)
   Genes: WP_118046876.1

35. dGTP:pyruvate 2-O-phosphotransferase (rxn01354_c0), EC 2.7.1.40
   dGTP + Pyruvate <=> dGDP + Phosphoenolpyruvate + H+  (cytosol)
   Genes: WP_009122142.1 or WP_117866917.1

36. dATP:pyruvate 2-O-phosphotransferase (rxn00840_c0), EC 2.7.1.40
   Pyruvate + dATP <=> Phosphoenolpyruvate + H+ + dADP  (cytosol)
   Genes: WP_009122142.1 or WP_117866917.1

37. ATP:dAMP phosphotransferase (rxn01127_c0), EC 2.7.4.11, 2.7.4.3
   dAMP + ATP + H+ <=> ADP + dADP  (cytosol)
   Genes: I2F54_RS03555

38. ATP:(d)GMP phosphotransferase (rxn01509_c0), EC 2.7.4.12, 2.7.4.8
   ATP + H+ + dGMP <=> ADP + dGDP  (cytosol)
   Genes: WP_022219010.1

39. 2'-Deoxyguanosine 5'-triphosphate diphosphohydrolase (rxn01351_c0), EC 3.6.1.-, 3.6.1.19
   H2O + dGTP => PPi + 2 H+ + dGMP  (cytosol)
   Genes: WP_118047569.1

40. 2'-Deoxyguanosine 5'-monophosphate phosphohydrolase (rxn01445_c0), EC 3.1.3.5
   dGMP + H2O => Deoxyguanosine + Phosphate  (cytosol)
   Genes: WP_118046466.1 or WP_118047818.1 or WP_039950261.1 or WP_118047819.1

41. Adenosine 5'-monophosphate phosphohydrolase (rxn00132_c0), EC 3.1.3.5
   H2O + AMP => Phosphate + Adenosine  (cytosol)
   Genes: WP_118046466.1 or WP_118047818.1 or WP_039950261.1 or WP_118047819.1

42. 5-carboxyamino-1-(5-phospho-D-ribosyl)imidazole carboxymutase (rxn05115_c0), EC 5.4.99.18
   5-phosphoribosyl-5-carboxyaminoimidazole <=> 5'-Phosphoribosyl-4-carboxy-5-aminoimidazole  (cytosol)
   Genes: purE

43. 1-(5-Phosphoribosyl)-5-amino-4-carboxyimidazole:L-aspartate ligase (ADP-forming) (rxn03147_c0), EC 6.3.2.6
   5'-Phosphoribosyl-4-carboxy-5-aminoimidazole + ATP + L-Aspartate => SAICAR + ADP + Phosphate + H+  (cytosol)
   Genes: I2F54_RS03525

44. ADPribose ribophosphohydrolase (rxn00775_c0), EC 3.6.1.-, 3.6.1.13, 3.6.1.21
   ADPribose + H2O => AMP + 2 H+ + ribose-5-phosphate  (cytosol)
   Genes: WP_087412631.1

45. ATP:sulfate adenylyltransferase (rxn00379_c0), EC 2.7.7.4
   ATP + Sulfate => PPi + APS  (cytosol)
   Genes: WP_087425772.1 or cysD

46. ATP:adenylylsulfate 3'-phosphotransferase (rxn00361_c0), EC 2.7.1.25
   ATP + APS => 3-phosphoadenylylsulfate + ADP + H+  (cytosol)
   Genes: WP_009120635.1

47. GTP:pyruvate 2-O-phosphotransferase (rxn00304_c0), EC 2.7.1.40
   Pyruvate + GTP => GDP + Phosphoenolpyruvate + H+  (cytosol)
   Genes: WP_009122142.1 or WP_117866917.1

48. ATP:GTP 3'-diphosphotransferase (rxn00303_c0), EC 2.7.6.5
   ATP + GTP => Guanosine 5'-triphosphate,3'-diphosphate + AMP + 2 H+  (cytosol)
   Genes: I2F54_RS11255 or I2F54_RS09420

49. 2',3'-Cyclic AMP 3'-nucleotidohydrolase (rxn02521_c0), EC 3.1.4.16
   2',3'-Cyclic AMP + H2O => 3'-AMP + H+  (cytosol)
   Genes: WP_039950261.1

50. 2',3'-Cyclic GMP 3'-nucleotidohydrolase (rxn03483_c0), EC 3.1.4.16
   2',3'-Cyclic GMP + H2O => Gp + H+  (cytosol)
   Genes: WP_039950261.1

51. GTP phosphohydrolase (vesicle-releasing) (rxn00241_c0), EC 3.6.1.15, 3.6.1.5, 3.6.5.1
   H2O + GTP => Phosphate + GDP + H+  (cytosol)
   Genes: rsgA

52. 2'-Deoxyadenosine 5'-monophosphate phosphohydrolase (rxn01507_c0), EC 3.1.3.5
   H2O + dAMP => Phosphate + Deoxyadenosine  (cytosol)
   Genes: WP_118047818.1 or WP_039950261.1 or WP_118047819.1 or WP_118046466.1

53. GTP diphosphohydrolase (diphosphate-forming) (rxn00301_c0), EC 3.6.1.19, 3.6.1.8
   H2O + GTP => PPi + 2 H+ + GMP  (cytosol)
   Genes: WP_118047569.1

54. 2'-Deoxyguanosine 5'-diphosphate:oxidized-thioredoxin 2'-oxidoreductase (rxn05233_c0), EC 1.17.4.1
   GDP + trdrd => H2O + dGDP + trdox  (cytosol)
   Genes: WP_118046072.1 or trxA or trxA

55. ATP diphosphohydrolase (diphosphate-forming) (rxn00063_c0), EC 3.6.1.8
   H2O + ATP => PPi + AMP + 2 H+  (cytosol)
   Genes: WP_118047569.1

56. 2'-Deoxyinosine-5'-triphosphate pyrophosphohydrolase (rxn02518_c0), EC 3.6.1.-, 3.6.1.19
   dITP + H2O => dIMP + PPi + 2 H+  (cytosol)
   Genes: I2F54_RS00325

57. 2'-Deoxyadenosine 5'-triphosphate:oxydized-thioredoxin 2'-oxidoreductase (rxn05232_c0), EC 1.17.4.2
   ATP + trdrd => H2O + dATP + trdox  (cytosol)
   Genes: WP_118046876.1

58. rxn04457 (rxn04457_c0)
   5-Hydroxy-2-oxo-4-ureido-2,5-dihydro-1H-imidazole-5-carboxylate => (R)-Allantoin + CO2  (cytosol)

59. ATP:GDP phosphotransferase (rxn00237_c0), EC 2.7.4.6
   ATP + GDP => ADP + GTP  (cytosol)

Genes: hpt, WP_087426285.1, WP_118047904.1, WP_009122799.1, WP_009121946.1, I2F54_RS00325, WP_009120635.1, I2F54_RS09420, I2F54_RS03555, WP_118047818.1, WP_039950261.1, WP_118047819.1, WP_118046466.1, I2F54_RS04265, WP_009122142.1, WP_117866917.1, guaA, WP_118046876.1, WP_022218896.1, WP_009121442.1, WP_118046553.1, WP_022219010.1, I2F54_RS03525, WP_009121137.1, WP_022219454.1, purE, WP_087412631.1, purD, WP_087425772.1, cysD, I2F54_RS11255, WP_087412947.1, WP_009122982.1, guaB, rsgA, WP_118047569.1, WP_118046163.1, WP_118046072.1, trxA, purN